Biosynthesis of secondary metabolites - Rhodovulum sp. P5 (part 2 of 3)
KEGG pathway rhc01110
Organism: Rhodovulum sp. P5 (Prokaryotes > Bacteria > Alphaproteobacteria > Rhodovulum)
Projected from a reference pathway through KEGG orthologs, so not all of it need apply to this organism.

Ubiquinone biosynthesis, O2-independent, prokaryotes, chorismate (+ polyprenyl-PP) => ubiquinol (module M00989, partly present):
2) 4-Hydroxybenzoate + all-trans-Polyprenyl diphosphate <=> 4-Hydroxy-3-polyprenylbenzoate. all-trans-Polyprenyl diphosphate + 4-Hydroxybenzoate <=> 4-Hydroxy-3-polyprenylbenzoate + Diphosphate (R05000, EC 2.5.1.39). Catalysed by 4-hydroxybenzoate polyprenyltransferase: RGUI_2104.
3) 4-Hydroxy-3-polyprenylbenzoate <=> 2-Polyprenylphenol. Reaction R04985. No gene is listed for this step.
4) 2-Polyprenylphenol <=> 2-Polyprenyl-6-hydroxyphenol. 2-Polyprenylphenol + Prephenate + Acceptor <=> 2-Polyprenyl-6-hydroxyphenol + Phenylpyruvate + CO2 + Reduced acceptor (R13439, EC 1.97.1.15). Catalysed by 2-(all-trans-polyprenyl)phenol 6-hydroxylase (prephenate) UbiU: RGUI_1934; 2-(all-trans-polyprenyl)phenol 6-hydroxylase (prephenate) UbiV: RGUI_1933.
5) 2-Polyprenyl-6-hydroxyphenol <=> 2-Polyprenyl-6-methoxyphenol. 2-Polyprenyl-6-hydroxyphenol + S-Adenosyl-L-methionine <=> 2-Polyprenyl-6-methoxyphenol + S-Adenosyl-L-homocysteine (R08769, EC 2.1.1.222). Catalysed by 2-polyprenyl-6-hydroxyphenyl methylase / 3-demethylubiquinone-9 3-methyltransferase: RGUI_2513.
6) 2-Polyprenyl-6-methoxyphenol <=> 2-Methoxy-6-all-trans-polyprenyl-1,4-benzoquinol. 2-Polyprenyl-6-methoxyphenol + Prephenate + Acceptor <=> 2-Methoxy-6-all-trans-polyprenyl-1,4-benzoquinol + Phenylpyruvate + CO2 + Reduced acceptor (R13440, EC 1.97.1.15). Catalysed by 2-(all-trans-polyprenyl)phenol 6-hydroxylase (prephenate) UbiU: RGUI_1934; 2-(all-trans-polyprenyl)phenol 6-hydroxylase (prephenate) UbiV: RGUI_1933.
7) 2-Methoxy-6-all-trans-polyprenyl-1,4-benzoquinol <=> 5-Methoxy-2-methyl-3-(all-trans-polyprenyl)benzene-1,4-diol. S-Adenosyl-L-methionine + 2-Methoxy-6-all-trans-polyprenyl-1,4-benzoquinol <=> S-Adenosyl-L-homocysteine + 5-Methoxy-2-methyl-3-(all-trans-polyprenyl)benzene-1,4-diol (R09737, EC 2.1.1.201). Catalysed by demethylmenaquinone methyltransferase / 2-methoxy-6-polyprenyl-1,4-benzoquinol methylase: RGUI_2243.
8) 5-Methoxy-2-methyl-3-(all-trans-polyprenyl)benzene-1,4-diol <=> 3-Demethylubiquinol. 5-Methoxy-2-methyl-3-(all-trans-polyprenyl)benzene-1,4-diol + Prephenate + Acceptor <=> 3-Demethylubiquinol + Phenylpyruvate + CO2 + Reduced acceptor (R13441, EC 1.97.1.15). Catalysed by 2-(all-trans-polyprenyl)phenol 6-hydroxylase (prephenate) UbiU: RGUI_1934; 2-(all-trans-polyprenyl)phenol 6-hydroxylase (prephenate) UbiV: RGUI_1933.
9) 3-Demethylubiquinol <=> Ubiquinol. S-Adenosyl-L-methionine + 3-Demethylubiquinol <=> S-Adenosyl-L-homocysteine + Ubiquinol (R12657, EC 2.1.1.64). Catalysed by 2-polyprenyl-6-hydroxyphenyl methylase / 3-demethylubiquinone-9 3-methyltransferase: RGUI_2513.

Threonine biosynthesis, aspartate => homoserine => threonine (module M00018, partly present):
1) L-Aspartate <=> 4-Phospho-L-aspartate. Reaction R00480 (RGUI_2923, RGUI_3637), as in step 1 of module M00527.
2) 4-Phospho-L-aspartate <=> L-Aspartate 4-semialdehyde. Reaction R02291 (RGUI_3326), as in step 2 of module M00527.
3) L-Aspartate 4-semialdehyde <=> L-Homoserine. L-Homoserine + NAD+ <=> L-Aspartate 4-semialdehyde + NADH + H+ (R01773, EC 1.1.1.3). Catalysed by homoserine dehydrogenase: RGUI_3381. Alternatively: L-Homoserine + NADP+ <=> L-Aspartate 4-semialdehyde + NADPH + H+ (R01775, EC 1.1.1.3). Catalysed by homoserine dehydrogenase: RGUI_3381.
4) L-Homoserine <=> O-Phospho-L-homoserine. Reaction R01771. No gene is listed for this step.
5) O-Phospho-L-homoserine <=> L-Threonine. O-Phospho-L-homoserine + H2O <=> L-Threonine + Orthophosphate (R01466, EC 4.2.3.1). Catalysed by threonine synthase: RGUI_3262.

Ornithine-ammonia cycle (module M00978, partly present):
1) Ammonia <=> L-Glutamine. ATP + L-Glutamate + Ammonia <=> ADP + Orthophosphate + L-Glutamine (R00253, EC 6.3.1.2). Catalysed by glutamine synthetase: RGUI_0337, RGUI_1233, RGUI_1693, RGUI_3209, RGUI_3806.
2) L-Glutamine <=> Carbamoyl phosphate. 2 ATP + L-Glutamine + HCO3- + H2O <=> 2 ADP + Orthophosphate + L-Glutamate + Carbamoyl phosphate (R00575, EC 6.3.5.5). Catalysed by carbamoyl-phosphate synthase large subunit: RGUI_3996; carbamoyl-phosphate synthase small subunit: RGUI_1150.
3) Carbamoyl phosphate <=> L-Citrulline. Carbamoyl phosphate + L-Ornithine <=> Orthophosphate + L-Citrulline (R01398, EC 2.1.3.3). Catalysed by ornithine carbamoyltransferase: RGUI_4036.
4) L-Citrulline <=> N-(L-Arginino)succinate. ATP + L-Citrulline + L-Aspartate <=> AMP + Diphosphate + N-(L-Arginino)succinate (R01954, EC 6.3.4.5). Catalysed by argininosuccinate synthase: RGUI_2491.
5) N-(L-Arginino)succinate <=> L-Arginine. N-(L-Arginino)succinate <=> Fumarate + L-Arginine (R01086, EC 4.3.2.1). Catalysed by argininosuccinate lyase: RGUI_2097.
6) L-Arginine <=> CO2 + Ammonia. Reaction R13308. No gene is listed for this step.

Glyoxylate cycle (module M00012, partly present):
1) Acetyl-CoA + Oxaloacetate <=> Citrate. Citrate + CoA <=> Acetyl-CoA + H2O + Oxaloacetate (R00351, EC 2.3.3.1). Catalysed by citrate synthase: RGUI_0406.
2) Citrate <=> cis-Aconitate. Citrate <=> cis-Aconitate + H2O (R01325, EC 4.2.1.3). Catalysed by aconitate hydratase A / 2-methylisocitrate dehydratase: RGUI_0346.
3) cis-Aconitate <=> Isocitrate. Isocitrate <=> cis-Aconitate + H2O (R01900, EC 4.2.1.3). Catalysed by aconitate hydratase A / 2-methylisocitrate dehydratase: RGUI_0346.
4) Isocitrate <=> Glyoxylate. Reaction R00479. No gene is listed for this step.
5) Acetyl-CoA + Glyoxylate => (S)-Malate. Reaction R00472 or R00473 then R10612. No gene is listed for this step.
6) (S)-Malate <=> Oxaloacetate. (S)-Malate + NAD+ <=> Oxaloacetate + NADH + H+ (R00342, EC 1.1.1.37). Catalysed by malate dehydrogenase: RGUI_0625.

Pantothenate biosynthesis, valine/L-aspartate => pantothenate (module M00119, partly present):
1) L-Valine <=> 3-Methyl-2-oxobutanoic acid. Reaction R01214 (RGUI_0591, RGUI_2684), as in step 5 of module M00019.
2) 3-Methyl-2-oxobutanoic acid <=> 2-Dehydropantoate. 5,10-Methylenetetrahydrofolate + 3-Methyl-2-oxobutanoic acid + H2O <=> Tetrahydrofolate + 2-Dehydropantoate (R01226, EC 2.1.2.11). Catalysed by 3-methyl-2-oxobutanoate hydroxymethyltransferase: RGUI_0490.
3) 2-Dehydropantoate <=> (R)-Pantoate. (R)-Pantoate + NADP+ <=> 2-Dehydropantoate + NADPH + H+ (R02472, EC 1.1.1.169). Catalysed by 2-dehydropantoate 2-reductase: RGUI_3001.
4) New starting compound: L-Aspartate <=> beta-Alanine. Reaction R00489. No gene is listed for this step.
5) (R)-Pantoate + beta-Alanine <=> Pantothenate. ATP + (R)-Pantoate + beta-Alanine <=> AMP + Diphosphate + Pantothenate (R02473, EC 6.3.2.1). Catalysed by pantoate--beta-alanine ligase: RGUI_0489.

Trehalose biosynthesis, D-glucose-1P => trehalose (module M00565, partly present):
1) D-Glucose 1-phosphate <=> ADP-glucose. ATP + D-Glucose 1-phosphate <=> Diphosphate + ADP-glucose (R00948, EC 2.7.7.27). Catalysed by glucose-1-phosphate adenylyltransferase: RGUI_0392.
2) ADP-glucose <=> Amylose. ADP-glucose + Amylose <=> ADP + Amylose (R02421, EC 2.4.1.21). Catalysed by starch synthase: RGUI_0391.
3) Amylose <=> Starch (R02110, EC 2.4.1.18). Catalysed by 1,4-alpha-glucan branching enzyme: RGUI_0393, RGUI_2397.
4) Starch <=> Maltodextrin. Starch + n H2O <=> (n+1) Maltodextrin (R11261, EC 3.2.1.68). Catalysed by isoamylase: RGUI_0390.
5) Maltodextrin <=> 1-alpha-D-[(1->4)-alpha-D-Glucosyl](n-1)-alpha-D-glucopyranoside. Reaction R01824. No gene is listed for this step.
6) 1-alpha-D-[(1->4)-alpha-D-Glucosyl](n-1)-alpha-D-glucopyranoside <=> alpha,alpha-Trehalose. Reaction R11256. No gene is listed for this step.

dTDP-L-Rha biosynthesis, Glc-1P => dTDP-L-Rha (module M00793, partly present):
1) D-Glucose 1-phosphate <=> dTDP-glucose. dTTP + D-Glucose 1-phosphate <=> Diphosphate + dTDP-glucose (R02328, EC 2.7.7.24). Catalysed by glucose-1-phosphate thymidylyltransferase: RGUI_4212.
2) dTDP-glucose <=> dTDP-4-oxo-6-deoxy-D-glucose. Reaction R06513. No gene is listed for this step.
3) dTDP-4-oxo-6-deoxy-D-glucose <=> dTDP-4-dehydro-beta-L-rhamnose (R06514, EC 5.1.3.13). Catalysed by dTDP-4-dehydrorhamnose 3,5-epimerase: RGUI_4220.
4) dTDP-4-dehydro-beta-L-rhamnose <=> dTDP-L-rhamnose. dTDP-L-rhamnose + NADP+ <=> dTDP-4-dehydro-beta-L-rhamnose + NADPH + H+ (R02777, EC 1.1.1.133). Catalysed by dTDP-4-dehydrorhamnose reductase: RGUI_4222.

Further reactions:
  Acetyl-CoA <=> Acetoacetyl-CoA. 2 Acetyl-CoA <=> CoA + Acetoacetyl-CoA (R00238, EC 2.3.1.9). Catalysed by acetyl-CoA C-acetyltransferase: RGUI_0917, RGUI_2211, RGUI_2338, RGUI_2375, RGUI_3131.
  Demethylmenaquinol <=> Menaquinol. Demethylmenaquinol + S-Adenosyl-L-methionine <=> Menaquinol + S-Adenosyl-L-homocysteine (R09736, EC 2.1.1.163). Catalysed by demethylmenaquinone methyltransferase / 2-methoxy-6-polyprenyl-1,4-benzoquinol methylase: RGUI_2243.
  2-Polyprenyl-6-methoxyphenol <=> 2-Methoxy-6-all-trans-polyprenyl-1,4-benzoquinol. 2-Polyprenyl-6-methoxyphenol + Oxygen <=> 2-Methoxy-6-all-trans-polyprenyl-1,4-benzoquinol + H2O (R12658, EC 1.14.13.-). Catalysed by 2-octaprenyl-6-methoxyphenol hydroxylase: RGUI_2363, RGUI_3376.
  3,4-Dihydroxy-L-phenylalanine <=> 4,5-seco-Dopa. 3,4-Dihydroxy-L-phenylalanine + Oxygen <=> 4,5-seco-Dopa (R08836, EC 1.13.11.-). Catalysed by 4,5-DOPA dioxygenase extradiol: RGUI_3080.
  D-Fructose 6-phosphate <=> D-Mannose 6-phosphate. D-Mannose 6-phosphate <=> D-Fructose 6-phosphate (R00772, EC 5.3.1.8). Catalysed by mannose-1-phosphate guanylyltransferase / mannose-6-phosphate isomerase: RGUI_4229.
  D-Mannose 6-phosphate <=> D-Mannose 1-phosphate (R01818, EC 5.4.2.8). Catalysed by phosphomannomutase: RGUI_2685.
  D-Mannose 1-phosphate <=> GDP-mannose. GTP + D-Mannose 1-phosphate <=> Diphosphate + GDP-mannose (R00885, EC 2.7.7.13). Catalysed by mannose-1-phosphate guanylyltransferase / mannose-6-phosphate isomerase: RGUI_4229.
  Glycine <=> 5-Aminolevulinate. Succinyl-CoA + Glycine <=> 5-Aminolevulinate + CoA + CO2 (R00830, EC 2.3.1.37). Catalysed by 5-aminolevulinate synthase: RGUI_0382.
  Anthraniloyl-CoA <=> 2-Methylquinolin-4-ol. Anthraniloyl-CoA + 2 Malonyl-CoA <=> 2-Methylquinolin-4-ol + 3 CO2 + 3 CoA (R12049, EC 2.3.1.-). Catalysed by acyl carrier protein: RGUI_0258, RGUI_0325.
  Indoleglycerol phosphate <=> Indole. Indoleglycerol phosphate <=> Indole + D-Glyceraldehyde 3-phosphate (R02340, EC 4.2.1.20). Catalysed by tryptophan synthase alpha chain: RGUI_1468; tryptophan synthase beta chain: RGUI_0540; tryptophan synthase beta chain: RGUI_2433.
  L-Methionine <=> S-Adenosyl-L-methionine. Orthophosphate + Diphosphate + S-Adenosyl-L-methionine <=> ATP + L-Methionine + H2O (R00177, EC 2.5.1.6). Catalysed by S-adenosylmethionine synthetase: RGUI_0550.
  L-Tryptophan <=> Tryptamine. L-Tryptophan <=> Tryptamine + CO2 (R00685, EC 4.1.1.105, 4.1.1.28). Catalysed by aromatic-L-amino-acid/L-tryptophan decarboxylase: RGUI_0736.
  gamma-Carotene <=> 1'-Hydroxy-gamma-carotene. gamma-Carotene + H2O <=> 1'-Hydroxy-gamma-carotene (R07516, EC 4.2.1.131). Catalysed by carotenoid 1,2-hydratase: RGUI_1966.
  1'-Hydroxy-1',2'-dihydro-beta,psi-caroten-4'-one <=> Thiothece-474. 1'-Hydroxy-1',2'-dihydro-beta,psi-caroten-4'-one + S-Adenosyl-L-methionine <=> Thiothece-474 + S-Adenosyl-L-homocysteine (R12753, EC 2.1.1.210). Catalysed by demethylspheroidene O-methyltransferase: RGUI_1963.
  L-Arogenate <=> L-Phenylalanine. L-Arogenate <=> L-Phenylalanine + H2O + CO2 (R00691, EC 4.2.1.51). Catalysed by prephenate dehydratase: RGUI_1258.
  L-Glutamate + L-Cysteine => gamma-L-Glutamyl-L-cysteine. ATP + L-Glutamate + L-Cysteine <=> ADP + Orthophosphate + gamma-L-Glutamyl-L-cysteine (R00894, EC 6.3.2.2). Catalysed by glutamate---cysteine ligase: RGUI_2074.
  trans,trans-Farnesyl diphosphate <=> di-trans,poly-cis-Undecaprenyl diphosphate. trans,trans-Farnesyl diphosphate + 8 Isopentenyl diphosphate <=> di-trans,poly-cis-Undecaprenyl diphosphate + 8 Diphosphate (R06447, EC 2.5.1.31). Catalysed by undecaprenyl diphosphate synthase: RGUI_0151.
  trans,trans-Farnesyl diphosphate <=> all-trans-Octaprenyl diphosphate. trans,trans-Farnesyl diphosphate + 5 Isopentenyl diphosphate <=> all-trans-Octaprenyl diphosphate + 5 Diphosphate (R09248, EC 2.5.1.90). Catalysed by octaprenyl-diphosphate synthase: RGUI_3136.
  Acyl-carrier protein + Malonyl-CoA <=> Malonyl-[acyl-carrier protein]. Malonyl-CoA + Acyl-carrier protein <=> CoA + Malonyl-[acyl-carrier protein] (R01626, EC 2.3.1.39). Catalysed by [acyl-carrier-protein] S-malonyltransferase: RGUI_0327.
  Acetyl-CoA <=> Malonyl-CoA. ATP + Acetyl-CoA + HCO3- <=> ADP + Orthophosphate + Malonyl-CoA (R00742, EC 6.4.1.2). Catalysed by acetyl-CoA carboxylase, biotin carboxylase subunit: RGUI_2572, RGUI_3649; acetyl-CoA carboxylase carboxyl transferase subunit alpha: RGUI_3141; acetyl-CoA carboxylase carboxyl transferase subunit beta: RGUI_2162; acetyl-CoA carboxylase biotin carboxyl carrier protein: RGUI_2571, RGUI_2573, RGUI_3650.
  Acetaldehyde <=> Acetate. Acetaldehyde + NAD+ + H2O <=> Acetate + NADH + H+ (R00710, EC 1.2.1.3). Catalysed by aldehyde dehydrogenase (NAD+): RGUI_0497, RGUI_2379, RGUI_3724, RGUI_4280.
  Acetate <=> Acetyl-CoA. ATP + Acetate + CoA <=> AMP + Diphosphate + Acetyl-CoA (R00235, EC 6.2.1.1). Catalysed by acetyl-CoA synthetase: RGUI_0234, RGUI_0589, RGUI_3976.
  cis-beta-D-Glucosyl-2-hydroxycinnamate <=> cis-2-Hydroxycinnamate. cis-beta-D-Glucosyl-2-hydroxycinnamate + H2O <=> cis-2-Hydroxycinnamate + D-Glucose (R04998, EC 3.2.1.21). Catalysed by beta-glucosidase: RGUI_4300.
  Malonyl-CoA <=> Dodecanoyl-[acyl-carrier protein]. Malonyl-CoA + Acetyl-CoA <=> Dodecanoyl-[acyl-carrier protein] (R11671). Catalysed by 3-oxoacyl-[acyl-carrier protein] reductase: RGUI_0326, RGUI_0499, RGUI_1145; enoyl-[acyl-carrier protein] reductase I: RGUI_0560, RGUI_1490, RGUI_2002; [acyl-carrier-protein] S-malonyltransferase: RGUI_0327.
  L-Aspartate <=> Oxaloacetate. L-Aspartate + 2-Oxoglutarate <=> Oxaloacetate + L-Glutamate (R00355, EC 2.6.1.1). Catalysed by aspartate aminotransferase: RGUI_3365.
  Oxaloacetate <=> Phosphoenolpyruvate. ATP + Oxaloacetate <=> ADP + Phosphoenolpyruvate + CO2 (R00341, EC 4.1.1.49). Catalysed by phosphoenolpyruvate carboxykinase (ATP): RGUI_2890.
  2,3-Bis-(O-geranylgeranyl)-sn-glycerol 1-phosphate <=> 2,3-Bis-(O-phytanyl)-sn-glycerol 1-phosphate. 2,3-Bis-(O-phytanyl)-sn-glycerol 1-phosphate + 8 NAD+ <=> 2,3-Bis-(O-geranylgeranyl)-sn-glycerol 1-phosphate + 8 NADH + 8 H+ (R10325, EC 1.3.1.101). Catalysed by digeranylgeranylglycerophospholipid reductase: RGUI_1289.
  2,3-Bis-(O-geranylgeranyl)-sn-glycerol 1-phosphate <=> 2,3-Bis-(O-phytanyl)-sn-glycerol 1-phosphate. 2,3-Bis-(O-phytanyl)-sn-glycerol 1-phosphate + 8 NADP+ <=> 2,3-Bis-(O-geranylgeranyl)-sn-glycerol 1-phosphate + 8 NADPH + 8 H+ (R10326, EC 1.3.1.101). Catalysed by digeranylgeranylglycerophospholipid reductase: RGUI_1289.
  2,3-Bis-(O-geranylgeranyl)-sn-glycerol 1-phosphate <=> 2,3-Bis-(O-phytanyl)-sn-glycerol 1-phosphate. 2,3-Bis-(O-phytanyl)-sn-glycerol 1-phosphate + Acceptor <=> 2,3-Bis-(O-geranylgeranyl)-sn-glycerol 1-phosphate + Reduced acceptor (R10331, EC 1.3.7.11). Catalysed by digeranylgeranylglycerophospholipid reductase: RGUI_1289.
  Pyruvate <=> Phosphoenolpyruvate. ATP + Pyruvate + H2O <=> AMP + Phosphoenolpyruvate + Orthophosphate (R00199, EC 2.7.9.2). Catalysed by pyruvate, water dikinase: RGUI_3631.
  Pyruvate <=> Phosphoenolpyruvate. ATP + Pyruvate <=> ADP + Phosphoenolpyruvate (R00200, EC 2.7.1.40). Catalysed by pyruvate kinase: RGUI_3152.
  Pyruvate <=> Acetyl-CoA. Pyruvate + CoA + NAD+ <=> Acetyl-CoA + CO2 + NADH + H+ (R00209, EC 1.2.1.104). Catalysed by pyruvate dehydrogenase E1 component subunit alpha: RGUI_1540; pyruvate dehydrogenase E1 component subunit beta: RGUI_1542; dihydrolipoyl dehydrogenase: RGUI_0633, RGUI_3366, RGUI_3898; pyruvate dehydrogenase E2 component (dihydrolipoyllysine-residue acetyltransferase): RGUI_1543.
  Pyruvate <=> Acetyl-CoA. 2 Reduced ferredoxin + Acetyl-CoA + CO2 + 2 H+ <=> 2 Oxidized ferredoxin + Pyruvate + CoA (R01196, EC 1.2.7.11). Catalysed by 2-oxoglutarate/2-oxoacid ferredoxin oxidoreductase subunit alpha: RGUI_3876; 2-oxoglutarate/2-oxoacid ferredoxin oxidoreductase subunit beta: RGUI_3875.
  Sinapyl alcohol <=> Syringyl lignin (R03919, EC 1.11.1.21). Catalysed by catalase-peroxidase: RGUI_2725.
  3,4-Dihydroxy-L-phenylalanine <=> Dopamine. 3,4-Dihydroxy-L-phenylalanine <=> Dopamine + CO2 (R02080, EC 4.1.1.28). Catalysed by aromatic-L-amino-acid/L-tryptophan decarboxylase: RGUI_0736.
  L-Tyrosine <=> 3-(4-Hydroxyphenyl)pyruvate. L-Tyrosine + 2-Oxoglutarate <=> 3-(4-Hydroxyphenyl)pyruvate + L-Glutamate (R00734, EC 2.6.1.1, 2.6.1.57, 2.6.1.9). Catalysed by aspartate aminotransferase: RGUI_3365; histidinol-phosphate aminotransferase: RGUI_1422, RGUI_3796; aromatic-amino-acid transaminase: RGUI_3348.
  L-Tyrosine <=> Tyramine. L-Tyrosine <=> Tyramine + CO2 (R00736, EC 4.1.1.28). Catalysed by aromatic-L-amino-acid/L-tryptophan decarboxylase: RGUI_0736.
  Coniferyl alcohol <=> Guaiacyl lignin (R02596, EC 1.11.1.21). Catalysed by catalase-peroxidase: RGUI_2725.
  4-Coumaryl alcohol <=> p-Hydroxyphenyl lignin (R04007, EC 1.11.1.21). Catalysed by catalase-peroxidase: RGUI_2725.
  Geranylgeranyl diphosphate <=> Phytyl diphosphate. Geranylgeranyl diphosphate + 3 H+ + 3 NADPH <=> Phytyl diphosphate + 3 NADP+ (R02063, EC 1.3.1.83). Catalysed by geranylgeranyl diphosphate/geranylgeranyl-bacteriochlorophyllide a reductase: RGUI_1992.
  all-trans-Neurosporene <=> Chloroxanthin. all-trans-Neurosporene + H2O <=> Chloroxanthin (R07532, EC 4.2.1.131). Catalysed by carotenoid 1,2-hydratase: RGUI_1966.
  Chloroxanthin <=> 3,4-Dihydrospheroidene. Chloroxanthin + S-Adenosyl-L-methionine <=> 3,4-Dihydrospheroidene + S-Adenosyl-L-homocysteine (R07533, EC 2.1.1.210). Catalysed by demethylspheroidene O-methyltransferase: RGUI_1963.
  Chloroxanthin <=> Demethylspheroidene (R07534, EC 1.3.99.27). Catalysed by 1-hydroxycarotenoid 3,4-desaturase: RGUI_1965.
  Demethylspheroidene <=> Spheroidene. Demethylspheroidene + S-Adenosyl-L-methionine <=> Spheroidene + S-Adenosyl-L-homocysteine (R07535, EC 2.1.1.210). Catalysed by demethylspheroidene O-methyltransferase: RGUI_1963.
  Spheroidene <=> Hydroxyspheroidene. Spheroidene + H2O <=> Hydroxyspheroidene (R07536, EC 4.2.1.131). Catalysed by carotenoid 1,2-hydratase: RGUI_1966.
  Hydroxyspheroidene <=> Hydroxyspheroidenone. Hydroxyspheroidene + 2 Oxygen + 4 Reduced ferredoxin + 4 H+ <=> Hydroxyspheroidenone + 3 H2O + 4 Oxidized ferredoxin (R07538, EC 1.14.15.9). Catalysed by spheroidene monooxygenase: RGUI_1970.
  Spheroidene <=> Spheroidenone. Spheroidene + 2 Oxygen + 4 Reduced ferredoxin + 4 H+ <=> Spheroidenone + 3 H2O + 4 Oxidized ferredoxin (R07537, EC 1.14.15.9). Catalysed by spheroidene monooxygenase: RGUI_1970.
  Spheroidenone <=> Hydroxyspheroidenone. Spheroidenone + H2O <=> Hydroxyspheroidenone (R07539, EC 4.2.1.131). Catalysed by carotenoid 1,2-hydratase: RGUI_1966.
  Dimethylallyl diphosphate <=> tRNA containing 6-isopentenyladenosine. Dimethylallyl diphosphate + tRNA adenine <=> Diphosphate + tRNA containing 6-isopentenyladenosine (R01122, EC 2.5.1.75). Catalysed by tRNA dimethylallyltransferase: RGUI_0148.
  Dimethylallyl diphosphate <=> 1-Hydroxy-2-methyl-2-butenyl 4-diphosphate. Dimethylallyl diphosphate + 2 Oxidized ferredoxin + H2O <=> 1-Hydroxy-2-methyl-2-butenyl 4-diphosphate + 2 Reduced ferredoxin + 2 H+ (R08210, EC 1.17.7.4). Catalysed by 4-hydroxy-3-methylbut-2-en-1-yl diphosphate reductase: RGUI_2870.
  Isochorismate <=> Salicylate. Isochorismate <=> Salicylate + Pyruvate (R06602, EC 4.2.99.21). Catalysed by isochorismate pyruvate lyase: RGUI_1650.
  2-Oxoglutarate <=> Succinyl-CoA. 2 Reduced ferredoxin + Succinyl-CoA + CO2 + 2 H+ <=> 2 Oxidized ferredoxin + 2-Oxoglutarate + CoA (R01197, EC 1.2.7.11, 1.2.7.3). Catalysed by 2-oxoglutarate/2-oxoacid ferredoxin oxidoreductase subunit alpha: RGUI_3876; 2-oxoglutarate/2-oxoacid ferredoxin oxidoreductase subunit beta: RGUI_3875; 2-oxoglutarate ferredoxin oxidoreductase subunit gamma: RGUI_3874.
  2-Oxoglutarate <=> Succinyl-CoA. 2-Oxoglutarate + CoA + NAD+ <=> Succinyl-CoA + CO2 + NADH + H+ (R08549, EC 1.2.1.105). Catalysed by 2-oxoglutarate dehydrogenase E1 component: RGUI_0629; dihydrolipoyl dehydrogenase: RGUI_0633, RGUI_3366, RGUI_3898; 2-oxoglutarate dehydrogenase E2 component (dihydrolipoamide succinyltransferase): RGUI_0630, RGUI_0631.
  L-Glutamate <=> 2-Oxoglutarate. 2 L-Glutamate + NADP+ <=> L-Glutamine + 2-Oxoglutarate + NADPH + H+ (R00114, EC 1.4.1.13). Catalysed by glutamate synthase (NADPH) large chain: RGUI_2292; glutamate synthase (NADPH) small chain: RGUI_2294.
  L-Glutamate <=> L-Glutamyl 5-phosphate. ATP + L-Glutamate <=> ADP + L-Glutamyl 5-phosphate (R00239, EC 2.7.2.11). Catalysed by glutamate 5-kinase: RGUI_1012.
  L-Glutamate <=> N-Acetyl-L-glutamate. Acetyl-CoA + L-Glutamate <=> CoA + N-Acetyl-L-glutamate (R00259, EC 2.3.1.1). Catalysed by glutamate N-acetyltransferase / amino-acid N-acetyltransferase: RGUI_2522.
  N-Acetyl-L-glutamate <=> N-Acetyl-L-glutamate 5-phosphate. ATP + N-Acetyl-L-glutamate <=> ADP + N-Acetyl-L-glutamate 5-phosphate (R02649, EC 2.7.2.8). Catalysed by acetylglutamate kinase: RGUI_1340.
  L-Glutamate + L-Aspartate 4-semialdehyde <=> 2-Oxoglutarate + L-2,4-Diaminobutanoate (R06977, EC 2.6.1.76). Catalysed by diaminobutyrate-2-oxoglutarate transaminase: RGUI_3639.
  Uroporphyrinogen I <=> Coproporphyrinogen I. Uroporphyrinogen I <=> Coproporphyrinogen I + 4 CO2 (R04972, EC 4.1.1.37). Catalysed by uroporphyrinogen decarboxylase: RGUI_2030.
  Protoporphyrin <=> Magnesium protoporphyrin. ATP + Protoporphyrin + Magnesium cation + H2O <=> ADP + Orthophosphate + Magnesium protoporphyrin + 2 H+ (R03877, EC 6.6.1.1). Catalysed by magnesium chelatase subunit H: RGUI_1984; magnesium chelatase subunit D: RGUI_1972; magnesium chelatase subunit I: RGUI_1971.
  Magnesium protoporphyrin monomethyl ester <=> 13(1)-Hydroxy-magnesium-protoporphyrin IX 13-monomethyl ester. Magnesium protoporphyrin monomethyl ester + NADPH + H+ + Oxygen <=> 13(1)-Hydroxy-magnesium-protoporphyrin IX 13-monomethyl ester + NADP+ + H2O (R06265, EC 1.14.13.81). Catalysed by magnesium-protoporphyrin IX monomethyl ester (oxidative) cyclase: RGUI_1977.
  13(1)-Hydroxy-magnesium-protoporphyrin IX 13-monomethyl ester <=> 13(1)-Oxo-magnesium-protoporphyrin IX 13-monomethyl ester. 13(1)-Hydroxy-magnesium-protoporphyrin IX 13-monomethyl ester + NADPH + H+ + Oxygen <=> 13(1)-Oxo-magnesium-protoporphyrin IX 13-monomethyl ester + NADP+ + 2 H2O (R06266, EC 1.14.13.81). Catalysed by magnesium-protoporphyrin IX monomethyl ester (oxidative) cyclase: RGUI_1977.
  13(1)-Oxo-magnesium-protoporphyrin IX 13-monomethyl ester <=> Divinylprotochlorophyllide. 13(1)-Oxo-magnesium-protoporphyrin IX 13-monomethyl ester + NADPH + H+ + Oxygen <=> Divinylprotochlorophyllide + NADP+ + 2 H2O (R06267, EC 1.14.13.81). Catalysed by magnesium-protoporphyrin IX monomethyl ester (oxidative) cyclase: RGUI_1977.
  13(1)-Oxo-magnesium-protoporphyrin IX 13-monomethyl ester <=> Divinylprotochlorophyllide. 13(1)-Oxo-magnesium-protoporphyrin IX 13-monomethyl ester + S-Adenosyl-L-methionine <=> Divinylprotochlorophyllide + 5'-Deoxyadenosine + L-Methionine (R06270, EC 1.21.98.3). Catalysed by anaerobic magnesium-protoporphyrin IX monomethyl ester cyclase: RGUI_3999.
  13(1)-Hydroxy-magnesium-protoporphyrin IX 13-monomethyl ester <=> 13(1)-Oxo-magnesium-protoporphyrin IX 13-monomethyl ester. 13(1)-Hydroxy-magnesium-protoporphyrin IX 13-monomethyl ester + S-Adenosyl-L-methionine <=> 13(1)-Oxo-magnesium-protoporphyrin IX 13-monomethyl ester + 5'-Deoxyadenosine + L-Methionine (R06269, EC 1.21.98.3). Catalysed by anaerobic magnesium-protoporphyrin IX monomethyl ester cyclase: RGUI_3999.
  Magnesium protoporphyrin monomethyl ester <=> 13(1)-Hydroxy-magnesium-protoporphyrin IX 13-monomethyl ester. Magnesium protoporphyrin monomethyl ester + S-Adenosyl-L-methionine + H2O <=> 13(1)-Hydroxy-magnesium-protoporphyrin IX 13-monomethyl ester + 5'-Deoxyadenosine + L-Methionine (R06268, EC 1.21.98.3). Catalysed by anaerobic magnesium-protoporphyrin IX monomethyl ester cyclase: RGUI_3999.
  Heme O <=> Heme A. Heme O + H2O + 2 Acceptor <=> Heme A + 2 Reduced acceptor (R07412, EC 1.17.99.9). Catalysed by heme a synthase: RGUI_1003.
  Heme <=> Biliverdin-IX-delta. Heme + 3 Reduced acceptor + 3 Oxygen <=> Biliverdin-IX-delta + CO + Fe2+ + 3 Acceptor + 3 H2O (R11816, EC 1.14.99.58). Catalysed by heme oxygenase (biliverdin-IX-beta and delta-forming): RGUI_4026.
  3-Phospho-D-glycerate <=> 3-Phospho-D-glyceroyl phosphate. ATP + 3-Phospho-D-glycerate <=> ADP + 3-Phospho-D-glyceroyl phosphate (R01512, EC 2.7.2.3). Catalysed by phosphoglycerate kinase: RGUI_1538, RGUI_3496.
  3-Phospho-D-glycerate <=> 3-Phosphonooxypyruvate. 3-Phospho-D-glycerate + NAD+ <=> 3-Phosphonooxypyruvate + NADH + H+ (R01513, EC 1.1.1.95). Catalysed by D-3-phosphoglycerate dehydrogenase / 2-oxoglutarate reductase: RGUI_1927, RGUI_2195.
  L-Serine <=> Pyruvate. L-Serine <=> Pyruvate + Ammonia (R00220, EC 4.3.1.17, 4.3.1.19). Catalysed by L-serine dehydratase: RGUI_0461; threonine dehydratase: RGUI_0717, RGUI_0932, RGUI_2492.
  L-Serine <=> O-Phospho-L-serine. O-Phospho-L-serine + H2O <=> L-Serine + Orthophosphate (R00582, EC 3.1.3.3). Catalysed by phosphoserine phosphatase: RGUI_3025.
  O-Phospho-L-serine <=> 3-Phosphonooxypyruvate. O-Phospho-L-serine + 2-Oxoglutarate <=> 3-Phosphonooxypyruvate + L-Glutamate (R04173, EC 2.6.1.52). Catalysed by phosphoserine aminotransferase: RGUI_2196.
  L-Cystathionine <=> L-Homocysteine. L-Cystathionine + H2O <=> L-Homocysteine + Ammonia + Pyruvate (R01286, EC 4.4.1.13). Catalysed by cysteine-S-conjugate beta-lyase: RGUI_1246.
  L-Homocysteine <=> L-Methionine. 5-Methyltetrahydrofolate + L-Homocysteine <=> Tetrahydrofolate + L-Methionine (R00946, EC 2.1.1.13). Catalysed by 5-methyltetrahydrofolate--homocysteine methyltransferase: RGUI_1446, RGUI_3471, RGUI_3654.
  2-(2'-Methylthio)ethylmalic acid <=> 3-(2'-Methylthio)ethylmalic acid (R08620, EC 4.2.1.170). Catalysed by 3-isopropylmalate/(R)-2-methylmalate dehydratase large subunit: RGUI_3109.
  2-Oxo-5-methylthiopentanoic acid <=> Homomethionine. 2-Oxo-5-methylthiopentanoic acid + L-Amino acid <=> Homomethionine + 2-Oxo acid (R08622, EC 2.6.1.-). Catalysed by branched-chain amino acid aminotransferase: RGUI_0591, RGUI_2684.
  D-Glycerate <=> 2-Phospho-D-glycerate. D-Glycerate + ATP <=> 2-Phospho-D-glycerate + ADP (R08572, EC 2.7.1.165). Catalysed by glycerate 2-kinase: RGUI_2019.
  2-Phospho-D-glycerate <=> Phosphoenolpyruvate. 2-Phospho-D-glycerate <=> Phosphoenolpyruvate + H2O (R00658, EC 4.2.1.11). Catalysed by enolase 1/2/3: RGUI_1530.
  2-Phospho-D-glycerate <=> 3-Phospho-D-glycerate (R01518, EC 5.4.2.11, 5.4.2.12). Catalysed by 2,3-bisphosphoglycerate-dependent phosphoglycerate mutase: RGUI_1597; 2,3-bisphosphoglycerate-independent phosphoglycerate mutase: RGUI_3114.
  Ammonia <=> L-Glutamine. L-Glutamine + H2O <=> L-Glutamate + Ammonia (R00256, EC 3.5.1.2, 6.3.5.5). Catalysed by carbamoyl-phosphate synthase large subunit: RGUI_3996; carbamoyl-phosphate synthase small subunit: RGUI_1150; phosphoribosylformylglycinamidine synthase subunit PurQ / glutaminase: RGUI_3477.
  L-Proline <=> (S)-1-Pyrroline-5-carboxylate. L-Proline + NAD+ <=> (S)-1-Pyrroline-5-carboxylate + NADH + H+ (R01248, EC 1.5.1.2). Catalysed by pyrroline-5-carboxylate reductase: RGUI_4033.
  L-Proline <=> (S)-1-Pyrroline-5-carboxylate. L-Proline + NADP+ <=> (S)-1-Pyrroline-5-carboxylate + NADPH + H+ (R01251, EC 1.5.1.2). Catalysed by pyrroline-5-carboxylate reductase: RGUI_4033.
  L-Proline <=> (S)-1-Pyrroline-5-carboxylate. L-Proline + Quinone <=> (S)-1-Pyrroline-5-carboxylate + Hydroquinone (R01253, EC 1.5.5.2). Catalysed by RHH-type transcriptional regulator, proline utilization regulon repressor / proline dehydrogenase / delta 1-pyrroline-5-carboxylate dehydrogenase: RGUI_2606.
  ATP + Glycerol <=> ADP + sn-Glycerol 3-phosphate (R00847, EC 2.7.1.30). Catalysed by glycerol kinase: RGUI_3008.
  Links D-Glyceraldehyde and D-Glycerate. D-Glyceraldehyde + NAD+ + H2O <=> D-Glycerate + NADH + H+ (R01752, EC 1.2.1.3). Catalysed by aldehyde dehydrogenase (NAD+): RGUI_0497, RGUI_2379, RGUI_3724, RGUI_4280.
